One subsystem of AGORA2 Escherichia coli KTE183, a genome-scale metabolic model of Escherichia coli KTE183, version 2.01: 12 reactions and 23 genes.

- L-cysteinylglycine + H2O -> L-cysteine + Glycine in the cytosol. Alanyl Aminopeptidase (Cys-Gly) (EC 3.4.11.1, 3.4.11.2, 3.4.11.23, 3.4.13.-, 3.4.13.18), encoded by (A13C_RS04615 or WP_001018194.1) or A13C_RS06350 or A13C_RS16430 or A13C_RS00725 or A13C_RS04150 or A13C_RS01255 or (WP_000133524.1 or A13C_RS15845) or (A13C_RS05830 or A13C_RS01255).
- ATP + L-cysteine + L-glutamate -> ADP + gamma-L-Glutamyl-L-cysteine + H+ + phosphate in the cytosol. Gamma-Glutamylcysteine Synthetase (EC 6.3.2.2), encoded by WP_000611804.1 or A13C_RS15020 or WP_001130668.1.
- ATP + gamma-L-Glutamyl-L-cysteine + Glycine -> ADP + Reduced glutathione + H+ + phosphate in the cytosol. Glutathione Synthetase (EC 6.3.2.3), encoded by WP_000593259.1 or A13C_RS13710.
- 15(S)-HPETE(1-) + 2 Reduced glutathione <-> Oxidized glutathione + H2O + (15S)-15-Hydroxy-5,8,11-cis-13-trans-eicosatetraenoate in the cytosol. Glutathione: 15-HPETE oxidoreductase, encoded by A13C_RS20000 or WP_001154183.1.
- 2 Reduced glutathione + NADP+ <-> Oxidized glutathione + H+ + NADPH in the cytosol. glutathione disulfide reductase (EC 1.8.1.7), encoded by A13C_RS10350.
- 2 Reduced glutathione + Hydrogen peroxide -> Oxidized glutathione + 2 H2O in the cytosol. Glutathione Peroxidase (EC 1.11.1.9), encoded by (A13C_RS20000 or WP_001154183.1) or (A13C_RS20000 or WP_001154183.1).
- (gamma-Glutamylcysteine)n-glycine + Reduced glutathione <-> [Glu(-Cys)]n+1-Gly + Glycine in the cytosol. Glutathione:poly(4-glutamyl-cysteinyl)glycine 4-glutamylcysteinyltransferase, encoded by WP_000595139.1.
- 5-oxoprolinate + ATP + 2 H2O -> ADP + L-glutamate + H+ + phosphate in the cytosol. 5-Oxoproline Amidohydrolase (ATP-Hydrolysing) (Ir) (EC 3.5.2.9), encoded by A13C_RS13755 or WP_000105562.1.
- L-3-Cyanoalanine + L-glutamate + H+ <-> gamma-Glutamyl-beta-cyanoalanine + H2O in the cytosol. (5-Glutamyl)-peptide:amino-acid 5-glutamyltransferase (EC 2.3.2.2), encoded by A13C_RS10620.
- L-3-Cyanoalanine + L-glutamate + 2 H+ -> gamma-Glutamyl-3-aminopropiononitrile + CO2 + H2O in the cytosol. (5-Glutamyl)-peptide:amino-acid 5-glutamyltransferase (EC 2.3.2.2), encoded by A13C_RS10620.
- L-cysteinylglycine + L-glutamate -> Reduced glutathione + H2O in the cytosol. Gamma-glutamyltransferase (EC 2.3.2.2), encoded by A13C_RS10620.
- N1,N8-Bis(glutathionyl)spermidine + Hydroperoxide <-> H2O + ROH + Trypanothione disulfide in the cytosol. trypanothione:hydroperoxide oxidoreductase, encoded by WP_001068682.1.

Genes: A13C_RS10620, A13C_RS04615, WP_001018194.1, A13C_RS06350, A13C_RS16430, A13C_RS00725, A13C_RS04150, A13C_RS01255, WP_000133524.1, A13C_RS15845, A13C_RS05830, WP_000611804.1, A13C_RS15020, WP_001130668.1, A13C_RS20000, WP_001154183.1, A13C_RS10350, WP_000593259.1, A13C_RS13710, A13C_RS13755, WP_000105562.1, WP_000595139.1, WP_001068682.1

Subsystem: Glutathione metabolism